Primary bile acid biosynthesis in Ligilactobacillus salivarius SMXD51
Subsystem of Lactobacillus salivarius SMXD51 (Tjmoutinho/Lactobacillus), a genome-scale metabolic model of Ligilactobacillus salivarius SMXD51. It holds 8 reactions and 4 genes.
The model file names no subsystems; reactions are grouped by the subsystem or pathway that their identifiers have in BiGG, VMH, KEGG or MetaCyc, so a group may be only a fragment of its pathway.

1. chenodeoxycholoyltaurine amidohydrolase (rxn02796_c), EC 3.5.1.24, 3.5.1.74
   H2O + Taurochenodeoxycholate ⇌ Taurine + Chenodiol  (cytosol)
   Genes: 1108963_._3_._peg_._541 or 1108963_._3_._peg_._629

2. Taurocholate amidohydrolase (rxn02015_c), EC 3.5.1.24
   H2O + Taurocholate ⇌ Taurine + Cholate  (cytosol)
   Genes: 1108963_._3_._peg_._541 or 1108963_._3_._peg_._629

3. Glycocholate amidohydrolase (rxn04068_c), EC 3.5.1.24
   H2O + Glycocholate ⇌ Glycine + Cholate  (cytosol)
   Genes: 1108963_._3_._peg_._541 or 1108963_._3_._peg_._629

4. Glycochenodeoxycholate amidohydrolase (rxn02795_c), EC 3.5.1.24
   H2O + Glycochenodeoxycholate ⇌ Glycine + Chenodiol  (cytosol)
   Genes: 1108963_._3_._peg_._541 or 1108963_._3_._peg_._629

5. 3alpha,7alpha,12alpha-trihydroxy-5beta-cholanoyl-CoA:propanoyl-CoA C-acyltransferase (rxn02639_c), EC 2.3.1.176
   Propionyl-CoA + Choloyl-CoA ⇌ CoA + 3alpha,7alpha,12alpha-Trihydroxy-5beta-24-oxocholestanoyl-CoA  (cytosol)
   Genes: 1108963_._3_._peg_._538

6. 3alpha,7alpha,12alpha,24-tetrahydroxy-5beta-cholestanoyl-CoA:NAD+ oxidoreductase (rxn03289_c), EC 1.1.1.35
   NAD + 3alpha,7alpha,12alpha,24-Tetrahydroxy-5beta-cholestanoyl-CoA ⇌ NADH + H+ + 3alpha,7alpha,12alpha-Trihydroxy-5beta-24-oxocholestanoyl-CoA  (cytosol)
   Genes: 1108963_._3_._peg_._901

7. 3alpha,7alpha,24-trihydroxy-5beta-cholestanoyl-CoA:NAD+ oxidoreductase (rxn03287_c), EC 1.1.1.35
   NAD + 3alpha,7alpha,24-Trihydroxy-5beta-cholestanoyl-CoA ⇌ NADH + H+ + 3alpha,7alpha-Dihydroxy-5beta-24-oxocholestanoyl-CoA  (cytosol)
   Genes: 1108963_._3_._peg_._901

8. Propanoyl-CoA:acetyl-CoA C-acyltransferase (rxn14138_c), EC 2.3.1.176
   Propionyl-CoA + Chenodeoxycholoyl-CoA ⇌ CoA + 3alpha,7alpha-Dihydroxy-5beta-24-oxocholestanoyl-CoA  (cytosol)
   Genes: 1108963_._3_._peg_._538

Genes: 1108963_._3_._peg_._541, 1108963_._3_._peg_._629, 1108963_._3_._peg_._538, 1108963_._3_._peg_._901